AGORA2 Salmonella enterica subsp enterica serovar Enteritidis str 648901 16 16: Glutathione metabolism
Organism: Salmonella enterica subsp enterica serovar Enteritidis str 648901 16 16
13 reactions and 23 genes.

- L-cysteinylglycine + H2O -> L-cysteine + Glycine in the cytosol. Alanyl Aminopeptidase (Cys-Gly) (EC 3.4.11.1, 3.4.11.2, 3.4.11.23, 3.4.13.-, 3.4.13.18), encoded by (WP_001018214.1 or SEEE1616_RS35220) or SEEE1616_RS45135 or SEEE1616_RS44820 or SEEE1616_RS40165 or (WP_000133534.1 or SEEE1616_RS27690) or (SEEE1616_RS40165 or SEEE1616_RS41570).
- ATP + L-cysteine + L-glutamate -> ADP + gamma-L-Glutamyl-L-cysteine + H+ + phosphate in the cytosol. Gamma-Glutamylcysteine Synthetase (EC 6.3.2.2), encoded by WP_001196907.1 or WP_000611821.1 or SEEE1616_RS38825.
- ATP + gamma-L-Glutamyl-L-cysteine + Glycine -> ADP + Reduced glutathione + H+ + phosphate in the cytosol. Glutathione Synthetase (EC 6.3.2.3), encoded by WP_000593248.1 or SEEE1616_RS36490.
- 15(S)-HPETE(1-) + 2 Reduced glutathione <-> Oxidized glutathione + H2O + (15S)-15-Hydroxy-5,8,11-cis-13-trans-eicosatetraenoate in the cytosol. Glutathione: 15-HPETE oxidoreductase, encoded by SEEE1616_RS34195 or WP_001181567.1.
- 2 Reduced glutathione + NADP+ <-> Oxidized glutathione + H+ + NADPH in the cytosol. glutathione disulfide reductase (EC 1.8.1.7), encoded by SEEE1616_RS30665.
- 2 Reduced glutathione + Hydrogen peroxide -> Oxidized glutathione + 2 H2O in the cytosol. Glutathione Peroxidase (EC 1.11.1.9), encoded by (SEEE1616_RS34195 or WP_001181567.1) or (SEEE1616_RS34195 or WP_001181567.1).
- (gamma-Glutamylcysteine)n-glycine + Reduced glutathione <-> [Glu(-Cys)]n+1-Gly + Glycine in the cytosol. Glutathione:poly(4-glutamyl-cysteinyl)glycine 4-glutamylcysteinyltransferase, encoded by WP_000805107.1.
- gamma-L-Glutamyl-L-cysteine -> 5-oxoprolinate + L-cysteine in the cytosol. (5-L-Glutamyl)-L-Amino-Acid 5-Glutamyltransferase (Cyclizing) (EC 2.3.2.4), encoded by WP_001219167.1.
- 5-oxoprolinate + ATP + 2 H2O -> ADP + L-glutamate + H+ + phosphate in the cytosol. 5-Oxoproline Amidohydrolase (ATP-Hydrolysing) (Ir) (EC 3.5.2.9), encoded by WP_000105553.1 or SEEE1616_RS36575.
- L-3-Cyanoalanine + L-glutamate + H+ <-> gamma-Glutamyl-beta-cyanoalanine + H2O in the cytosol. (5-Glutamyl)-peptide:amino-acid 5-glutamyltransferase (EC 2.3.2.2), encoded by SEEE1616_RS44965.
- L-3-Cyanoalanine + L-glutamate + 2 H+ -> gamma-Glutamyl-3-aminopropiononitrile + CO2 + H2O in the cytosol. (5-Glutamyl)-peptide:amino-acid 5-glutamyltransferase (EC 2.3.2.2), encoded by SEEE1616_RS44965.
- L-cysteinylglycine + L-glutamate -> Reduced glutathione + H2O in the cytosol. Gamma-glutamyltransferase (EC 2.3.2.2), encoded by SEEE1616_RS44965.
- N1,N8-Bis(glutathionyl)spermidine + Hydroperoxide <-> H2O + ROH + Trypanothione disulfide in the cytosol. trypanothione:hydroperoxide oxidoreductase, encoded by WP_001068686.1 or WP_000152297.1.